TCA cycle in Pseudomonas putida KT2440
Subsystem of Pseudomonas putida KT2440 (matthiaskoenig/cy3sbml), a genome-scale metabolic model of Pseudomonas putida KT2440. It holds 3 reactions.
The model file names no subsystems; reactions are grouped by the subsystem or pathway that their identifiers have in BiGG, VMH, KEGG or MetaCyc, so a group may be only a fragment of its pathway.

reaction | equation | compartment | EC | gene rule | PMID
PC: R pyruvate - carboxylase | Pyruvate + ATP + Bicarbonate => ADP + Phosphate + H+ + Oxaloacetate | cytosol | 6.4.1.1 | - | -
PDHcr: Pyruvate dehydrogenase (dihydrolipoamide dehydrogenase) reversible | Nicotinamide adenine dinucleotide + M Dihydrolipoamide - <=> M Lipoamide - + H+ + Nicotinamide adenine dinucleotide - reduced | cytosol | 1.8.1, 1.8.1.4 | - | -
AKGDa: oxoglutarate dehydrogenase (lipoamide) | M Lipoamide - + 2-Oxoglutarate + H+ <=> CO2 + M S Succinyldihydrolipoamide - | cytosol | 1.2.4.2 | - | -